One subsystem of Mada106 (Talon-Jost/SynCom), a genome-scale metabolic model of an organism or community that the file does not name: 19 reactions and 13 genes.

1. (S)-malate:NAD+ oxidoreductase, EC 1.1.1.37
   NAD + L-Malate ⇌ H+ + NADH + Oxaloacetate  (cytosol)
   Genes: gnl_DSMZ_unitig_0_quiver_consensus_2414239_2415225

2. (S)-malate hydro-lyase (fumarate-forming), EC 4.2.1.2
   L-Malate ⇌ H2O + Fumarate  (cytosol)
   Genes: gnl_DSMZ_unitig_0_quiver_consensus_3036938_3035538

3. fumarate reductase, EC 1.3.5.1
   Fumarate + Menaquinol 8 → Succinate + Menaquinone 8  (cytosol)
   Genes: gnl_DSMZ_unitig_0_quiver_consensus_2559873_2559301 and (gnl_DSMZ_unitig_0_quiver_consensus_2561822_2559876 or gnl_DSMZ_unitig_0_quiver_consensus_2628142_2626586)

4. Succinate:CoA ligase (ADP-forming), EC 6.2.1.5
   ATP + CoA + Succinate ⇌ Phosphate + ADP + Succinyl-CoA  (cytosol)
   Genes: gnl_DSMZ_unitig_0_quiver_consensus_2429288_2428407 and gnl_DSMZ_unitig_0_quiver_consensus_2430488_2429346

5. 2-oxoglutarate synthase, EC 1.2.7.3, 1.2.7.9
   H+ + CO2 + Succinyl-CoA + 2 Reducedferredoxin ⇌ 2-Oxoglutarate + CoA + 2 Oxidizedferredoxin  (cytosol)
   Genes: gnl_DSMZ_unitig_0_quiver_consensus_468288_466462

6. rxn11735, EC 6.4.1.7
   ATP + 2-Oxoglutarate + H2CO3 → Phosphate + H+ + ADP + Oxalosuccinate  (cytosol)
   Genes: (gnl_DSMZ_unitig_0_quiver_consensus_1919650_1921029 or gnl_DSMZ_unitig_0_quiver_consensus_2337352_2339112 or gnl_DSMZ_unitig_0_quiver_consensus_508565_511753) and gnl_DSMZ_unitig_0_quiver_consensus_1919653_1923021

7. fumarate reductase complex (i.e. FRD, involved in anaerobic respiration, repressed in aerobic respiration), EC 1.3.5.1
   Succinate + Ubiquinone-8 → Fumarate + Ubiquinol-8  (cytosol)
   Genes: gnl_DSMZ_unitig_0_quiver_consensus_2561822_2559876 or gnl_DSMZ_unitig_0_quiver_consensus_2628142_2626586

8. fumarate reductase, EC 1.3.5.1
   Fumarate + 2-Demethylmenaquinol 8 → Succinate + 2-Demethylmenaquinone 8  (cytosol)
   Genes: gnl_DSMZ_unitig_0_quiver_consensus_2559873_2559301 and (gnl_DSMZ_unitig_0_quiver_consensus_2561822_2559876 or gnl_DSMZ_unitig_0_quiver_consensus_2628142_2626586)

9. Succinic dehydrogenase, EC 1.3.5.1
   Succinate + Ubiquinone-6 → Fumarate + Ubiquinol-6  (cytosol)
   Genes: gnl_DSMZ_unitig_0_quiver_consensus_2561822_2559876 or gnl_DSMZ_unitig_0_quiver_consensus_2628142_2626586

10. succinate dehydrogenase (menaquinol 7:0 proton), EC 1.3.5.1
   Fumarate [cytosol] + mql7 [extracellular space] ⇌ Succinate [cytosol] + Menaquinone 7 [extracellular space]
   Genes: gnl_DSMZ_unitig_0_quiver_consensus_2559873_2559301 and (gnl_DSMZ_unitig_0_quiver_consensus_2561822_2559876 or gnl_DSMZ_unitig_0_quiver_consensus_2628142_2626586)

11. succinate dehydrogenase (methylmenaquinol 7: 0proton), EC 1.3.5.1
   Fumarate [cytosol] + methymenaquinol 7 [extracellular space] → Succinate [cytosol] + methylmenaquinone 7 [extracellular space]
   Genes: gnl_DSMZ_unitig_0_quiver_consensus_2559873_2559301 and (gnl_DSMZ_unitig_0_quiver_consensus_2561822_2559876 or gnl_DSMZ_unitig_0_quiver_consensus_2628142_2626586)

12. citrate hydroxymutase, EC 4.2.1.3, 4.2.1.4
   Citrate ⇌ Isocitrate  (cytosol)
   Genes: gnl_DSMZ_unitig_0_quiver_consensus_1393184_1395997

13. isocitrate hydro-lyase (cis-aconitate-forming), EC 4.2.1.3, 4.2.1.4
   Isocitrate ⇌ H2O + cis-Aconitate  (cytosol)
   Genes: gnl_DSMZ_unitig_0_quiver_consensus_1393184_1395997

14. citrate hydro-lyase (cis-aconitate-forming), EC 4.2.1.3, 4.2.1.4
   Citrate ⇌ H2O + cis-Aconitate  (cytosol)
   Genes: gnl_DSMZ_unitig_0_quiver_consensus_1393184_1395997

15. isocitrate hydro-lyase (cis-aconitate-forming), EC 4.2.1.3, 4.2.1.4
   D-threo-Isocitric acid ⇌ H2O + cis-Aconitate  (cytosol)
   Genes: gnl_DSMZ_unitig_0_quiver_consensus_1393184_1395997

16. isocitrate hydro-lyase (cis-aconitate-forming), EC 4.2.1.3, 4.2.1.4
   D-erythro-Isocitric acid ⇌ H2O + cis-Aconitate  (cytosol)
   Genes: gnl_DSMZ_unitig_0_quiver_consensus_1393184_1395997

17. Itaconate:CoA ligase (ADP-forming), EC 6.2.1.5
   H+ + ATP + CoA + Itaconate ⇌ Phosphate + ADP + Itaconyl-CoA  (cytosol)
   Genes: gnl_DSMZ_unitig_0_quiver_consensus_2429288_2428407 and gnl_DSMZ_unitig_0_quiver_consensus_2430488_2429346

18. citrate hydroxymutase, EC 4.2.1.3, 4.2.1.4
   Citrate ⇌ D-threo-Isocitric acid  (cytosol)
   Genes: gnl_DSMZ_unitig_0_quiver_consensus_1393184_1395997

19. citrate hydroxymutase, EC 4.2.1.3, 4.2.1.4
   Citrate ⇌ D-erythro-Isocitric acid  (cytosol)
   Genes: gnl_DSMZ_unitig_0_quiver_consensus_1393184_1395997

Subsystem: reductive TCA cycle II